A KEGG organism pathway
Organism: Histophilus somni 129PT (Prokaryotes > Bacteria > other Gammaproteobacteria > Histophilus)
Projected from a reference pathway through KEGG orthologs, so not all of it need apply to this organism.

[Reaction sequence 1 (genes listed for only part of it)]
Step 1: GTP => 2,5-Diamino-6-(5-phospho-D-ribosylamino)pyrimidin-4(3H)-one. GTP + 4 H2O <=> Formate + 2,5-Diamino-6-(5-phospho-D-ribosylamino)pyrimidin-4(3H)-one + 2 Orthophosphate (R00425, EC 3.5.4.25). Catalysed by GTP cyclohydrolase II: ribA (HS_1043).
Step 2: 2,5-Diamino-6-(5-phospho-D-ribosylamino)pyrimidin-4(3H)-one => 5-Amino-6-(5'-phosphoribosylamino)uracil. 2,5-Diamino-6-(5-phospho-D-ribosylamino)pyrimidin-4(3H)-one + H2O <=> 5-Amino-6-(5'-phosphoribosylamino)uracil + Ammonia (R03459, EC 3.5.4.26). Catalysed by diaminohydroxyphosphoribosylaminopyrimidine deaminase / 5-amino-6-(5-phosphoribosylamino)uracil reductase: ribD (HS_1050).
Step 3: 5-Amino-6-(5'-phosphoribosylamino)uracil => 5-Amino-6-(5'-phospho-D-ribitylamino)uracil. 5-Amino-6-(5'-phospho-D-ribitylamino)uracil + NADP+ <=> 5-Amino-6-(5'-phosphoribosylamino)uracil + NADPH + H+ (R03458, EC 1.1.1.193). Catalysed by diaminohydroxyphosphoribosylaminopyrimidine deaminase / 5-amino-6-(5-phosphoribosylamino)uracil reductase: ribD.
Step 4: 5-Amino-6-(5'-phospho-D-ribitylamino)uracil => 5-Amino-6-(1-D-ribitylamino)uracil. Reaction R07280. No gene is listed for this step.
Step 5: New starting compound: D-Ribulose 5-phosphate => L-3,4-Dihydroxybutan-2-one 4-phosphate. D-Ribulose 5-phosphate <=> L-3,4-Dihydroxybutan-2-one 4-phosphate + Formate (R07281, EC 4.1.99.12). Catalysed by 3,4-dihydroxy 2-butanone 4-phosphate synthase: ribB (HS_0089).
Step 6: 5-Amino-6-(1-D-ribitylamino)uracil + L-3,4-Dihydroxybutan-2-one 4-phosphate => 6,7-Dimethyl-8-(D-ribityl)lumazine. 5-Amino-6-(1-D-ribitylamino)uracil + L-3,4-Dihydroxybutan-2-one 4-phosphate <=> 6,7-Dimethyl-8-(D-ribityl)lumazine + 2 H2O + Orthophosphate (R04457, EC 2.5.1.78). Catalysed by 6,7-dimethyl-8-ribityllumazine synthase: ribH (HS_0830).
Step 7: 6,7-Dimethyl-8-(D-ribityl)lumazine => Riboflavin. 2 6,7-Dimethyl-8-(D-ribityl)lumazine <=> Riboflavin + 5-Amino-6-(1-D-ribitylamino)uracil (R00066, EC 2.5.1.9). Catalysed by riboflavin synthase: ribE (HS_0812).
Step 8: Riboflavin => FMN. ATP + Riboflavin <=> ADP + FMN (R00549, EC 2.7.1.26). Catalysed by riboflavin kinase / FMN adenylyltransferase: ribF (HS_0188).
Step 9: FMN => FAD. ATP + FMN <=> Diphosphate + FAD (R00161, EC 2.7.7.2). Catalysed by riboflavin kinase / FMN adenylyltransferase: ribF.

The pathway described above: Riboflavin metabolism - Histophilus somni 129PT
KEGG pathway hso00740
Class: Metabolism > Metabolism of cofactors and vitamins
